Valine, leucine and isoleucine biosynthesis in Sphingomonas sp. Leaf34
Subsystem of Sphingomonas_sp__Leaf34_SEED_model (roschlec/phdproject), a genome-scale metabolic model of Sphingomonas sp. Leaf34. It holds 11 reactions and 8 genes.
The model file names no subsystems; reactions are grouped by the subsystem or pathway that their identifiers have in BiGG, VMH, KEGG or MetaCyc, so a group may be only a fragment of its pathway.

reaction | equation | compartment | EC | gene rule | PMID
acetyl CoA 3 methyl 2 oxobutanoate C acetyltransferase thioester hydrolysing carboxymethyl forming | H2O + Acetyl-CoA + 3-Methyl-2-oxobutanoate → CoA + H+ + 2-Isopropylmalate | cytosol_0 | 2.3.3.13, 4.1.3.12 | fig|1736216.4.peg.2323 | -
2-Isopropylmalate hydro-lyase | 2-Isopropylmalate ⇌ H2O + 2-Isopropylmaleate | cytosol_0 | 4.2.1.33 | fig|1736216.4.peg.2513 or fig|1736216.4.peg.2511 or (fig|1736216.4.peg.2513 and fig|1736216.4.peg.2511) | -
3-Isopropylmalate hydro-lyase | 3-Isopropylmalate ⇌ H2O + 2-Isopropylmaleate | cytosol_0 | 4.2.1.33 | fig|1736216.4.peg.2513 or fig|1736216.4.peg.2511 or (fig|1736216.4.peg.2513 and fig|1736216.4.peg.2511) | -
(S)-2-Aceto-2-hydroxybutanoate:NADP+ oxidoreductase (isomerizing) | 2-Aceto-2-hydroxybutanoate ⇌ (R)-3-Hydroxy-3-methyl-2-oxopentanoate | cytosol_0 | 1.1.1.86, 5.4.99.3 | fig|1736216.4.peg.116 or fig|1736216.4.peg.116 | -
2 3 Dihydroxy 3 methylpentanoate NADP oxidoreductase isomerizing | NADP + 2,3-Dihydroxy-3-methylvalerate ⇌ NADPH + H+ + (R)-3-Hydroxy-3-methyl-2-oxopentanoate | cytosol_0 | 1.1.1.86 | fig|1736216.4.peg.116 or fig|1736216.4.peg.116 | -
3-Isopropylmalate:NAD+ oxidoreductase | NAD + 3-Isopropylmalate ⇌ NADH + H+ + 2-isopropyl-3-oxosuccinate | cytosol_0 | 1.1.1.85 | fig|1736216.4.peg.2963 or fig|1736216.4.peg.2963 | -
2-Oxo-4-methyl-3-carboxypentanoate decarboxylation | H+ + 2-isopropyl-3-oxosuccinate → CO2 + 4MOP | cytosol_0 | - | fig|1736216.4.peg.2963 | -
L-Isoleucine:NAD+ oxidoreductase(deaminating) | H2O + NAD + L-Isoleucine ⇌ NADH + NH3 + H+ + 3MOP | cytosol_0 | 1.4.1.9 | fig|1736216.4.peg.1992 | -
2 3 Dihydroxy 3 methylpentanoate hydro lyase | 2,3-Dihydroxy-3-methylvalerate → H2O + 3MOP | cytosol_0 | 4.2.1.9 | fig|1736216.4.peg.2125 or fig|1736216.4.peg.2437 | -
2R 3S 3 methylmalate NAD oxidoreductase | NADH + CO2 + 2-Oxobutyrate ⇌ NAD + D-erythro-3-Methylmalate | cytosol_0 | 1.1.1.85 | fig|1736216.4.peg.2963 | -
2 3 Dihydroxy 3 methylbutanoate NADP oxidoreductase isomerizing | NADP + 2,3-Dihydroxy-isovalerate ⇌ NADPH + H+ + 2-Oxo-3-hydroxyisovalerate | cytosol_0 | 1.1.1.86 | fig|1736216.4.peg.116 or fig|1736216.4.peg.116 | -

Genes: fig|1736216.4.peg.2323, fig|1736216.4.peg.116, fig|1736216.4.peg.2513, fig|1736216.4.peg.2511, fig|1736216.4.peg.2963, fig|1736216.4.peg.1992, fig|1736216.4.peg.2125, fig|1736216.4.peg.2437